Biosynthesis of nucleotide sugars - Gilliamella apicola
KEGG pathway gap01250
Organism: Gilliamella apicola (Prokaryotes > Bacteria > other Gammaproteobacteria > Gilliamella)
Derived from the reference map by orthology, which does not show that the pathway is active here.
Class: Pathway map

## UDP-MurNAc biosynthesis, Fru-6P => UDP-MurNAc (module M00995, complete in this genome)
1) D-Fructose 6-phosphate => D-Glucosamine 6-phosphate. L-Glutamine + D-Fructose 6-phosphate <=> L-Glutamate + D-Glucosamine 6-phosphate (R00768, EC 2.6.1.16). Catalysed by glutamine---fructose-6-phosphate transaminase (isomerizing): GAPWK_0595.
2) D-Glucosamine 6-phosphate => alpha-D-Glucosamine 1-phosphate. alpha-D-Glucosamine 1-phosphate <=> D-Glucosamine 6-phosphate (R02060, EC 5.4.2.10). Catalysed by phosphoglucosamine mutase: GAPWK_0101.
3) alpha-D-Glucosamine 1-phosphate => N-Acetyl-alpha-D-glucosamine 1-phosphate. Acetyl-CoA + alpha-D-Glucosamine 1-phosphate <=> CoA + N-Acetyl-alpha-D-glucosamine 1-phosphate (R05332, EC 2.3.1.157). Catalysed by bifunctional UDP-N-acetylglucosamine pyrophosphorylase / glucosamine-1-phosphate N-acetyltransferase: GAPWK_0596.
4) N-Acetyl-alpha-D-glucosamine 1-phosphate => UDP-N-acetyl-alpha-D-glucosamine. UTP + N-Acetyl-alpha-D-glucosamine 1-phosphate <=> Diphosphate + UDP-N-acetyl-alpha-D-glucosamine (R00416, EC 2.7.7.23). Catalysed by bifunctional UDP-N-acetylglucosamine pyrophosphorylase / glucosamine-1-phosphate N-acetyltransferase: GAPWK_0596.
5) UDP-N-acetyl-alpha-D-glucosamine => UDP-N-acetyl-3-(1-carboxyvinyl)-D-glucosamine. Phosphoenolpyruvate + UDP-N-acetyl-alpha-D-glucosamine <=> UDP-N-acetyl-3-(1-carboxyvinyl)-D-glucosamine + Orthophosphate (R00660, EC 2.5.1.7). Catalysed by UDP-N-acetylglucosamine 1-carboxyvinyltransferase: GAPWK_0271.
6) UDP-N-acetyl-3-(1-carboxyvinyl)-D-glucosamine => UDP-N-acetylmuramate. UDP-N-acetylmuramate + NAD+ <=> UDP-N-acetyl-3-(1-carboxyvinyl)-D-glucosamine + NADH + H+ (R03191, EC 1.3.1.98). Catalysed by UDP-N-acetylmuramate dehydrogenase: GAPWK_1876. Alternatively: UDP-N-acetylmuramate + NADP+ <=> UDP-N-acetyl-3-(1-carboxyvinyl)-D-glucosamine + NADPH + H+ (R03192, EC 1.3.1.98). Catalysed by UDP-N-acetylmuramate dehydrogenase: GAPWK_1876.

## ADP-LDmanHep biosynthesis, sedoheptulose-7P => ADP-LDmanHep (module M00064, complete in this genome)
1) Sedoheptulose 7-phosphate <=> D-glycero-beta-D-manno-Heptose 7-phosphate (R05645, EC 5.3.1.28). Catalysed by D-sedoheptulose 7-phosphate isomerase: GAPWK_2150.
2) D-glycero-beta-D-manno-Heptose 7-phosphate => D-glycero-beta-D-manno-Heptose 1,7-bisphosphate. ATP + D-glycero-beta-D-manno-Heptose 7-phosphate <=> ADP + D-glycero-beta-D-manno-Heptose 1,7-bisphosphate (R05646, EC 2.7.1.167). Catalysed by D-beta-D-heptose 7-phosphate kinase / D-beta-D-heptose 1-phosphate adenosyltransferase: GAPWK_2140.
3) D-glycero-beta-D-manno-Heptose 1,7-bisphosphate => D-glycero-beta-D-manno-Heptose 1-phosphate. D-glycero-beta-D-manno-Heptose 1,7-bisphosphate + H2O <=> D-glycero-beta-D-manno-Heptose 1-phosphate + Orthophosphate (R05647, EC 3.1.3.82). Catalysed by D-glycero-D-manno-heptose 1,7-bisphosphate phosphatase: GAPWK_2535.
4) D-glycero-beta-D-manno-Heptose 1-phosphate => ADP-D-glycero-beta-D-manno-heptose. ATP + D-glycero-beta-D-manno-Heptose 1-phosphate <=> Diphosphate + ADP-D-glycero-beta-D-manno-heptose (R05644, EC 2.7.7.70). Catalysed by D-beta-D-heptose 7-phosphate kinase / D-beta-D-heptose 1-phosphate adenosyltransferase: GAPWK_2140.
5) ADP-D-glycero-beta-D-manno-heptose <=> ADP-L-glycero-beta-D-manno-heptose (R05176, EC 5.1.3.20). Catalysed by ADP-L-glycero-D-manno-heptose 6-epimerase: GAPWK_1044.

## dTDP-L-Rha biosynthesis, Glc-1P => dTDP-L-Rha (module M00793, complete in this genome)
1) D-Glucose 1-phosphate => dTDP-glucose. dTTP + D-Glucose 1-phosphate <=> Diphosphate + dTDP-glucose (R02328, EC 2.7.7.24). Catalysed by glucose-1-phosphate thymidylyltransferase: GAPWK_0766.
2) dTDP-glucose => dTDP-4-oxo-6-deoxy-D-glucose. dTDP-glucose <=> dTDP-4-oxo-6-deoxy-D-glucose + H2O (R06513, EC 4.2.1.46). Catalysed by dTDP-glucose 4,6-dehydratase: GAPWK_0765.
3) dTDP-4-oxo-6-deoxy-D-glucose <=> dTDP-4-dehydro-beta-L-rhamnose (R06514, EC 5.1.3.13). Catalysed by dTDP-4-dehydrorhamnose 3,5-epimerase: GAPWK_0767.
4) dTDP-4-dehydro-beta-L-rhamnose => dTDP-L-rhamnose. dTDP-L-rhamnose + NADP+ <=> dTDP-4-dehydro-beta-L-rhamnose + NADPH + H+ (R02777, EC 1.1.1.133). Catalysed by dTDP-4-dehydrorhamnose reductase: GAPWK_0768.

## UDP-Glc biosynthesis, Glc => UDP-Glc (module M00549, complete in this genome)
1) alpha-D-Glucose => alpha-D-Glucose 6-phosphate. ATP + alpha-D-Glucose <=> ADP + alpha-D-Glucose 6-phosphate (R01786, EC 2.7.1.2). Catalysed by glucokinase: GAPWK_0931.
2) alpha-D-Glucose 6-phosphate => D-Glucose 1-phosphate. D-Glucose 1-phosphate <=> alpha-D-Glucose 6-phosphate (R00959, EC 5.4.2.2). Catalysed by phosphoglucomutase: GAPWK_1832.
3) D-Glucose 1-phosphate => UDP-glucose. UTP + D-Glucose 1-phosphate <=> Diphosphate + UDP-glucose (R00289, EC 2.7.7.9). Catalysed by UTP--glucose-1-phosphate uridylyltransferase: GAPWK_2465.

## UDP-Gal biosynthesis, Gal => UDP-Gal (module M00554, complete in this genome)
1) alpha-D-Galactose => alpha-D-Galactose 1-phosphate. ATP + alpha-D-Galactose <=> ADP + alpha-D-Galactose 1-phosphate (R01092, EC 2.7.1.6). Catalysed by galactokinase: GAPWK_2219.
2) alpha-D-Galactose 1-phosphate => UDP-alpha-D-galactose. UDP-glucose + alpha-D-Galactose 1-phosphate <=> D-Glucose 1-phosphate + UDP-alpha-D-galactose (R00955, EC 2.7.7.12). Catalysed by UDPglucose--hexose-1-phosphate uridylyltransferase: GAPWK_2218.

## CMP-KDO biosynthesis, ribulose-5P => CMP-KDO (module M00063, partly present)
1) D-Ribulose 5-phosphate => D-Arabinose 5-phosphate. Reaction R01530. No gene is listed for this step.
2) D-Arabinose 5-phosphate => 3-Deoxy-D-manno-octulosonate 8-phosphate. 3-Deoxy-D-manno-octulosonate 8-phosphate + Orthophosphate <=> Phosphoenolpyruvate + D-Arabinose 5-phosphate + H2O (R03254, EC 2.5.1.55). Catalysed by 2-dehydro-3-deoxyphosphooctonate aldolase (KDO 8-P synthase): GAPWK_0965.
3) 3-Deoxy-D-manno-octulosonate 8-phosphate => 3-Deoxy-D-manno-octulosonate. Reaction R03350. No gene is listed for this step.
4) 3-Deoxy-D-manno-octulosonate => CMP-3-deoxy-D-manno-octulosonate. CTP + 3-Deoxy-D-manno-octulosonate <=> Diphosphate + CMP-3-deoxy-D-manno-octulosonate (R03351, EC 2.7.7.38). Catalysed by 3-deoxy-manno-octulosonate cytidylyltransferase (CMP-KDO synthetase): GAPWK_0926.

## GDP-DDmanHep biosynthesis, sedoheptulose-7P => GDP-DDmanHep (module M01028, partly present)
1) Sedoheptulose 7-phosphate <=> D-glycero-alpha-D-manno-Heptose 7-phosphate (R09769, EC 5.3.1.28). Catalysed by D-sedoheptulose 7-phosphate isomerase: GAPWK_2150.
2) D-glycero-alpha-D-manno-Heptose 7-phosphate => D-glycero-alpha-D-manno-Heptose 1,7-bisphosphate. Reaction R09770. No gene is listed for this step.
3) D-glycero-alpha-D-manno-Heptose 1,7-bisphosphate => D-glycero-alpha-D-manno-Heptose 1-phosphate. D-glycero-alpha-D-manno-Heptose 1,7-bisphosphate + H2O <=> D-glycero-alpha-D-manno-Heptose 1-phosphate + Orthophosphate (R09771, EC 3.1.3.83). Catalysed by D-glycero-D-manno-heptose 1,7-bisphosphate phosphatase: GAPWK_2535.
4) D-glycero-alpha-D-manno-Heptose 1-phosphate => GDP-D-glycero-alpha-D-manno-heptose. Reaction R09772. No gene is listed for this step.

## Further reactions
- D-Fructose 6-phosphate <=> D-Mannose 6-phosphate. D-Mannose 6-phosphate <=> D-Fructose 6-phosphate (R00772, EC 5.3.1.8). Catalysed by mannose-6-phosphate isomerase: GAPWK_0961.
- 1,6-Anhydro-N-acetyl-beta-muramate => N-Acetylmuramic acid 6-phosphate. ATP + 1,6-Anhydro-N-acetyl-beta-muramate + H2O <=> ADP + N-Acetylmuramic acid 6-phosphate (R12755, EC 2.7.1.170). Catalysed by anhydro-N-acetylmuramic acid kinase: GAPWK_0013.
- UDP-glucose <=> UDP-alpha-D-galactose (R00291, EC 5.1.3.2). Catalysed by UDP-glucose 4-epimerase: GAPWK_2217.
- alpha-D-Glucose 6-phosphate <=> D-Fructose 6-phosphate (R13199, EC 5.3.1.9). Catalysed by glucose-6-phosphate isomerase: GAPWK_2480.
- D-Fructose => D-Fructose 6-phosphate. ATP + D-Fructose <=> ADP + D-Fructose 6-phosphate (R00760, EC 2.7.1.4). Catalysed by fructokinase: GAPWK_1432, GAPWK_2715, GAPWK_2790.

## Modules complete in this genome
- ADP-LDmanHep biosynthesis, sedoheptulose-7P => ADP-LDmanHep (M00064)
- UDP-Glc biosynthesis, Glc => UDP-Glc (M00549)
- UDP-Gal biosynthesis, Gal => UDP-Gal (M00554)
- dTDP-L-Rha biosynthesis, Glc-1P => dTDP-L-Rha (M00793)
- UDP-GlcNAc biosynthesis, prokaryotes, Fru-6P => UDP-GlcNAc (M00909)
- UDP-MurNAc biosynthesis, Fru-6P => UDP-MurNAc (M00995)
